One subsystem of E. coli iJR904 (bioasp/meneco-pp), a genome-scale metabolic model of an organism or community that the file does not name: 10 reactions.
The model file names no subsystems; reactions are grouped by the subsystem or pathway that their identifiers have in BiGG, VMH, KEGG or MetaCyc, so a group may be only a fragment of its pathway.

reaction | equation | compartment | EC | gene rule | PMID
Aconitase (half-reaction A, Citrate hydro-lyase) | Citrate ⇌ H2O + acon-C | cytosol | 4.2.1.3 | - | -
Aconitase (half-reaction B, Isocitrate hydro-lyase) | acon-C + H2O ⇌ Isocitrate | cytosol | 4.2.1.3 | - | -
Isocitrate dehydrogenase (NADP) | Isocitrate + NADP+ ⇌ CO2 + 2-Oxoglutarate + NADPH | cytosol | 1.1.1.42 | - | -
Citrate lyase | Citrate → Acetate + Oxaloacetate | cytosol | 4.1.3.6 | - | -
Malate oxidase | mal-L + O2 ⇌ Hydrogen peroxide + Oxaloacetate | cytosol | 1.1.5.4 | - | -
Fumarate reductase | 2-Demethylmenaquinol 8 + Fumarate → Succinate + 2-Demethylmenaquinone 8 | cytosol | 1.3.99.1 | - | -
Succinyl-CoA synthetase (ADP-forming) | ATP C10H12N5O13P3 + CoA + Succinate ⇌ ADP C10H12N5O10P2 + Succinyl-CoA + Phosphate | cytosol | 6.2.1.5 | - | -
Fumarase | Fumarate + H2O ⇌ mal-L | cytosol | 4.2.1.2 | - | -
Malate dehydrogenase (menaquinone 8 as acceptor) | mal-L + Menaquinone 8 → Menaquinol 8 + Oxaloacetate | cytosol | - | - | -
Fumarate reductase | Fumarate + Menaquinol 8 → Succinate + Menaquinone 8 | cytosol | - | - | -

Subsystem: Citric Acid Cycle